3,4,6-trichlorocatechol degradation in an organism or community that the file does not name
Subsystem of 378_genome (pavan-kumar-s/community_modelling), a genome-scale metabolic model of an organism or community that the file does not name. It holds 3 reactions and 1 gene.

1. 3-oxoadipate:NAD+ oxidoreductase, EC 1.3.1.32
   H+ + NADH + Maleylacetate -> NAD + 3-Oxoadipate  (cytosol)
   Genes: NODE_1_2214912_2216345

2. 3-oxoadipate:NADP+ oxidoreductase, EC 1.3.1.32
   H+ + NADPH + Maleylacetate -> NADP + 3-Oxoadipate  (cytosol)
   Genes: NODE_1_2214912_2216345

3. maleylacetate reductase, EC 1.3.1.32
   H+ + NADH + 5-Methylmaleylacetate -> NAD + 2-Methyl-3-oxoadipate  (cytosol)
   Genes: NODE_1_2214912_2216345